One subsystem of SRR9206183.asm1 (Gibbons-Lab/2021_microbiome_course_data), a genome-scale metabolic model of an organism or community that the file does not name: 7 reactions and 3 genes.
The model file names no subsystems; reactions are grouped by the subsystem or pathway that their identifiers have in BiGG, VMH, KEGG or MetaCyc, so a group may be only a fragment of its pathway.

1. 3  nucleotidase  3  AMP, EC 3.1.3.6
   3 AMP + H2O ⇌ Adenosine + Phosphate  (cytosol)
   Genes: k141_26_39

2. 3  nucleotidase  3  UMP, EC 3.1.3.6
   3 UMP + H2O ⇌ Phosphate + Uridine  (cytosol)
   Genes: k141_26_39

3. 3  nucleotidase  3  cMP, EC 3.1.3.6
   3 CMP + H2O ⇌ Cytidine + Phosphate  (cytosol)
   Genes: k141_26_39

4. 3  nucleotidase  guanosine 3  phosphate, EC 3.1.3.6
   Guanosine 3 phosphate + H2O ⇌ Guanosine + Phosphate  (cytosol)
   Genes: k141_26_39

5. Deoxycytidine kinase, EC 2.7.1.145, 2.7.1.213, 2.7.1.74
   ATP + Deoxycytidine → ADP + DCMP + H+  (cytosol)
   Genes: k141_111_80

6. Phosphoribosylformylglycinamidine synthase, EC 6.3.5.3
   ATP + N2-Formyl-N1-(5-phospho-D-ribosyl)glycinamide + L-Glutamine + H2O → ADP + 2-(Formamido)-N1-(5-phospho-D-ribosyl)acetamidine + L-Glutamate + 2 H+ + Phosphate  (cytosol)
   Genes: k141_143_13

7. Uricase, EC 1.7.3.3
   2 H2O + O2 + Urate → Allantoin + CO2 + Hydrogen peroxide  (cytosol)

Subsystem: Nucleotides and nucleic acids